Staphylococcus_aureus_subsp._aureus_Mu50_SEED_model (yw595/SEED): Citrate cycle (TCA cycle)
Organism: Staphylococcus aureus subsp. aureus Mu50
11 reactions and 9 genes.
The model file names no subsystems; reactions are grouped by the subsystem or pathway that their identifiers have in BiGG, VMH, KEGG or MetaCyc, so a group may be only a fragment of its pathway.

1. Isocitrate:NADP+ oxidoreductase (decarboxylating) (rxn01387), EC 1.1.1.42
   NADP + Isocitrate ⇌ NADPH + H+ + Oxalosuccinate  (cytosol)
   Genes: peg.1694

2. Oxalosuccinate:NADP+ oxidoreductase (decarboxylating) (rxn00199), EC 1.1.1.42
   H+ + Oxalosuccinate → CO2 + 2-Oxoglutarate  (cytosol)
   Genes: peg.1694

3. 2-Oxoglutarate:Thiamin diphosphate 2-oxidoreductase(decarboxylating (rxn00441), EC 1.2.4.2
   2-Oxoglutarate + TPP + H+ → CO2 + 3-Carboxy-1-hydroxypropyl-ThPP  (cytosol)
   Genes: peg.1413

4. 3-Carboxy-1-hydroxypropyl-ThPP:lipoamde (rxn02376), EC 1.2.4.2
   Lipoamide + 3-Carboxy-1-hydroxypropyl-ThPP ⇌ TPP + S-Succinyldihydrolipoamide  (cytosol)
   Genes: peg.1413

5. succinyl-CoA:enzyme N6-(dihydrolipoyl)lysine S-succinyltransferase (rxn01872), EC 2.3.1.61
   Succinyl-CoA + Dihydrolipoamide ⇌ CoA + S-Succinyldihydrolipoamide  (cytosol)
   Genes: peg.1412

6. (S)-Malate hydro-lyase (rxn00799), EC 4.2.1.2
   L-Malate ⇌ H2O + Fumarate  (cytosol)
   Genes: peg.1851

7. Succinate:CoA ligase (ADP-forming) (rxn00285), EC 6.2.1.5
   ATP + CoA + Succinate ⇌ ADP + Phosphate + Succinyl-CoA  (cytosol)
   Genes: peg.1245 and peg.1246

8. Pyruvate:carbon-dioxide ligase (ADP-forming) (rxn00250), EC 6.4.1.1
   ATP + Pyruvate + H2CO3 ⇌ ADP + Phosphate + Oxaloacetate + H+  (cytosol)
   Genes: peg.1114

9. Citrate oxaloacetate-lyase ((pro-3S)-CH2COO- -> acetyl-CoA) (rxn00256), EC 2.3.3.3
   H2O + Acetyl-CoA + Oxaloacetate → CoA + H+ + Citrate  (cytosol)
   Genes: peg.1695

10. citrate hydro-lyase (rxn00974), EC 4.2.1.3
   Citrate ⇌ H2O + cis-Aconitate  (cytosol)
   Genes: peg.1350

11. isocitrate hydro-lyase (rxn01388), EC 4.2.1.3
   Isocitrate ⇌ H2O + cis-Aconitate  (cytosol)
   Genes: peg.1350